One subsystem of Pseudomonas_aeruginosa_BLD18_SEED_model (liaochen1988/Source_code_for_Pseudomonas_Metabolomics_Paper), a genome-scale metabolic model of Pseudomonas aeruginosa: 3 reactions and 4 genes.
The model file names no subsystems; reactions are grouped by the subsystem or pathway that their identifiers have in BiGG, VMH, KEGG or MetaCyc, so a group may be only a fragment of its pathway.

1. galactarate hydro lyase 5 dehydro 4 deoxy D glucarate forming, EC 4.2.1.42
   D-Mucic acid -> H2O + 5-Dehydro-4-deoxy-D-glucarate  (cytosol_0)
   Genes: fig|287.6643.peg.6164

2. rxn07493, EC 2.7.7.-, 2.7.7.69
   Phosphate + H+ + GDP-L-galactose <-> GDP + L-Galactose 1-phosphate  (cytosol_0)
   Genes: fig|287.6643.peg.658

3. 2-Dehydro-3-deoxy-L-arabinonate hydro-lyase, EC 4.2.1.141, 4.2.1.43
   2-Dehydro-3-deoxy-L-pentonate -> H2O + 2,5-Dioxopentanoate  (cytosol_0)
   Genes: fig|287.6643.peg.6502 or fig|287.6643.peg.6501

Genes: fig|287.6643.peg.6164, fig|287.6643.peg.658, fig|287.6643.peg.6502, fig|287.6643.peg.6501

Subsystem: Ascorbate and aldarate metabolism